Phospholipid Biosynthesis CL(10:0/10:0/10:0/10:0) (SMP0553471)

Organism: Neisseria mucosa ATCC 25996
Category: Metabolite Pathway / Metabolic
Propagated by homology from SMP0001758

Description:
Phospholipids are membrane components in E. coli. The major phospholipids of E. coli are phosphatidylethanolamine, phosphatidylglycerol, and cardiolipin. All phospholipids contain sn-glycerol-3-phosphate esterified with fatty acids at the sn-1 and sn-2 positions. The reaction starts from a glycerone phosphate (dihydroxyacetone phosphate) produced in glycolysis. The glycerone phosphate is transformed into an sn-glycerol 3-phosphate (glycerol 3 phosphate) by NADPH-driven glycerol-3-phosphate dehydrogenase. sn-Glycerol 3-phosphate is transformed to a 1-acyl-sn-glycerol 3-phosphate (lysophosphatidic acid). This can be achieved by an sn-glycerol-3-phosphate acyltransferase that interacts either with a long-chain acyl-CoA or with an acyl-[acp]. The 1-acyl-sn-glycerol 3-phosphate is transformed into a 1,2-diacyl-sn-glycerol 3-phosphate (phosphatidic acid) through a 1-acylglycerol-3-phosphate O-acyltransferase. This compound is then converted into a CPD-diacylglycerol through a CTP phosphatidate cytididyltransferase. CPD-diacylglycerol can be transformed either into an L-1-phosphatidylserine or an L-1-phosphatidylglycerol-phosphate through a phosphatidylserine synthase or a phosphatidylglycerophosphate synthase, respectively. The L-1-phosphatidylserine transforms into L-1-phosphatidylethanolamine through a phosphatidylserine decarboxylase. On the other hand, L-1-phosphatidylglycerol-phosphate gets transformed into an L-1-phosphatidyl-glycerol through a phosphatidylglycerophosphatase. These 2 products combine to produce a cardiolipin and an ethanolamine. The L-1 phosphatidyl-glycerol can also interact with cardiolipin synthase resulting in a glycerol and a cardiolipin.